One subsystem of AGORA2 Streptococcus mutans 2VS1, a genome-scale metabolic model of Streptococcus mutans 2VS1, version 2.01: 4 reactions and 8 genes.

reaction | equation | compartment | EC | gene rule | PMID
CDP-3,6-dideoxy-D-glucose 2-epimerase | CDP-3,6-dideoxy-D-glucose ⇌ CDP-3,6-dideoxy-D-mannose | cytosol | - | SMU41_RS06115 or wecB | -
Glucose-1-Phosphate Thymidylyltransferase | dTTP + D-Glucose 1-phosphate + H+ → dTDP-glucose(2-) + Diphosphate | cytosol | 2.7.7.24 | rfbA or SMU41_RS06020 | -
DTDPglucose 4, 6-Dehydratase | dTDP-glucose(2-) → dTDP-4-dehydro-6-deoxy-alpha-D-glucose(2-) + H2O | cytosol | 4.2.1.46 | SMU41_RS06030 or WP_002273831.1 | -
ATP:D-ribose-5-phosphate 1-phosphotransferase | ATP + alpha-D-Ribose 5-phosphate ⇌ ADP + H+ + D-Ribose 1,5-bisphosphate | cytosol | - | SMU41_RS09275 or WP_002262254.1 | -

Subsystem: Nucleotide sugar metabolism